SRR9205618.asm1 (Gibbons-Lab/2021_microbiome_course_data): Aromatic Compound degradation
Organism: an organism or community that the file does not name
5 reactions and 2 genes.
The model file names no subsystems; reactions are grouped by the subsystem or pathway that their identifiers have in BiGG, VMH, KEGG or MetaCyc, so a group may be only a fragment of its pathway.

- ATP + Benzoate + CoA + 4 H+ -> AMP + Benzoyl-CoA + Diphosphate in the cytosol. Benzoate CoA ligase (EC 6.2.1.25), encoded by k141_0_53.
- CoA + 4 H+ + O-Succinylbenzoyl-CoA <-> Benzoyl-CoA + Succinyl-CoA in the cytosol. Benzoylsuccinyl-CoA thiolase, no gene assigned.
- Benzoate + 4 H+ + Succinyl-CoA <-> Benzoyl-CoA + Succinate in the cytosol. Succinyl:benzoate CoA transferase, encoded by k141_44_4.
- 4-Hydroxybenzoate + Succinyl-CoA <-> 4 hydroxybenoyl CoA + Succinate in the cytosol. Succinyl:4-hydroxybenzoate CoA transferase, encoded by k141_44_4.
- 4-Hydroxybenzoate + ATP + CoA -> 4 hydroxybenoyl CoA + AMP + Diphosphate in the cytosol. 4-hydroxybenzoate--coenzyme A ligase (EC 6.2.1.27), encoded by k141_0_53.

Genes: k141_0_53, k141_44_4